NP_bin_56_pep (JianfengLiu1/Biohydrogen_GEMs_iMeta): Purine metabolism
Organism: an organism or community that the file does not name
8 reactions and 5 genes.
The model file names no subsystems; reactions are grouped by the subsystem or pathway that their identifiers have in BiGG, VMH, KEGG or MetaCyc, so a group may be only a fragment of its pathway.

1. AP3S
   ADP + ATP + 4 H+ -> P1,P3-Bis(5-adenosyl) triphosphate + Diphosphate  (cytosol)
   Genes: NP_bin_56_GM001634

2. TPHAP
   H2O + P1,P3-Bis(5-adenosyl) triphosphate -> ADP + AMP + 5 H+  (cytosol)

3. Deoxyguanosine kinase (DGNSK), EC 2.7.1.113, 2.7.1.145, 2.7.1.74
   ATP + Deoxyguanosine -> ADP + DGMP + H+  (cytosol)
   Genes: NP_bin_56_GM000184

4. GDPDPKE
   ATP + GTP + 6 H+ -> AMP + PppGpp  (cytosol)
   Genes: NP_bin_56_GM000540

5. PPGPPDPE
   H2O + PppGpp -> GTP + 7 H+ + Diphosphate  (cytosol)
   Genes: NP_bin_56_GM000540

6. Ribosylpyrimidine nucleosidase (GNNUC), EC 3.2.2.1, 3.2.2.8
   Guanosine + H2O -> Guanine + D-Ribose  (cytosol)
   Genes: NP_bin_56_GM000133

7. Nucleoside diphosphate kinase  ATPIDP (NDPK9), EC 2.7.4.6
   ATP + IDP <-> ADP + ITP  (cytosol)
   Genes: NP_bin_56_GM000353

8. R1PI
   2-Deoxy-D-ribose 1-phosphate + 2 H+ <-> 2-deoxy-alpha-D-ribose 1-phosphate  (cytosol)

Genes: NP_bin_56_GM001634, NP_bin_56_GM000184, NP_bin_56_GM000540, NP_bin_56_GM000133, NP_bin_56_GM000353